ecModel_batch (SysBioChalmers/EnzymeConstrained_humanModels): Carnitine shuttle (mitochondrial) (part 2 of 2)
Organism: Homo sapiens
425 reactions and 6 genes.

reaction | equation | compartment | EC | gene rule | PMID
(No1) | 7.215e-06 prot_P43155 [extracellular] + pmet_HMR_2732 [mitochondria] -> CoA [mitochondria] + docosahexaenoylcarnitine [mitochondria] | several | - | CRAT | -
(reversible) (arm) | CoA + docosahexaenoylcarnitine -> pmet_HMR_2732_REV | mitochondria | - | CRAT or CPT2 | -
(reversible) (No1) | 7.215e-06 prot_P43155 [extracellular] + pmet_HMR_2732_REV [mitochondria] -> (4Z,7Z,10Z,13Z,16Z,19Z)-docosahexaenoyl-CoA [mitochondria] + L-carnitine [mitochondria] | several | - | CRAT | -
(arm) | (11Z,14Z,17Z)-eicosatrienoyl-CoA + L-carnitine -> pmet_HMR_2735 | mitochondria | - | CRAT or CPT2 | -
(No1) | 7.215e-06 prot_P43155 [extracellular] + pmet_HMR_2735 [mitochondria] -> (11Z,14Z,17Z)-eicosatrienoylcarnitine [mitochondria] + CoA [mitochondria] | several | - | CRAT | -
(reversible) (arm) | (11Z,14Z,17Z)-eicosatrienoylcarnitine + CoA -> pmet_HMR_2735_REV | mitochondria | - | CRAT or CPT2 | -
(reversible) (No1) | 7.215e-06 prot_P43155 [extracellular] + pmet_HMR_2735_REV [mitochondria] -> (11Z,14Z,17Z)-eicosatrienoyl-CoA [mitochondria] + L-carnitine [mitochondria] | several | - | CRAT | -
(arm) | 13,16,19-docosatrienoyl-CoA + L-carnitine -> pmet_HMR_2738 | mitochondria | - | CRAT or CPT2 | -
(No1) | 7.215e-06 prot_P43155 [extracellular] + pmet_HMR_2738 [mitochondria] -> 13,16,19-docosatrienoylcarnitine [mitochondria] + CoA [mitochondria] | several | - | CRAT | -
(reversible) (arm) | 13,16,19-docosatrienoylcarnitine + CoA -> pmet_HMR_2738_REV | mitochondria | - | CRAT or CPT2 | -
(reversible) (No1) | 7.215e-06 prot_P43155 [extracellular] + pmet_HMR_2738_REV [mitochondria] -> 13,16,19-docosatrienoyl-CoA [mitochondria] + L-carnitine [mitochondria] | several | - | CRAT | -
(arm) | 10,13,16,19-docosatetraenoyl-CoA + L-carnitine -> pmet_HMR_2741 | mitochondria | - | CRAT or CPT2 | -
(No1) | 7.215e-06 prot_P43155 [extracellular] + pmet_HMR_2741 [mitochondria] -> 10,13,16,19-docosatetraenoylcarnitine [mitochondria] + CoA [mitochondria] | several | - | CRAT | -
(reversible) (arm) | 10,13,16,19-docosatetraenoylcarnitine + CoA -> pmet_HMR_2741_REV | mitochondria | - | CRAT or CPT2 | -
(reversible) (No1) | 7.215e-06 prot_P43155 [extracellular] + pmet_HMR_2741_REV [mitochondria] -> 10,13,16,19-docosatetraenoyl-CoA [mitochondria] + L-carnitine [mitochondria] | several | - | CRAT | -
(arm) | (7Z,10Z,13Z,16Z)-docosatetraenoyl-CoA + L-carnitine -> pmet_HMR_2761 | mitochondria | - | CRAT or CPT2 | -
(No1) | 7.215e-06 prot_P43155 [extracellular] + pmet_HMR_2761 [mitochondria] -> CoA [mitochondria] + ocosatetraenoylcarnitine [mitochondria] | several | - | CRAT | -
(reversible) (arm) | CoA + ocosatetraenoylcarnitine -> pmet_HMR_2761_REV | mitochondria | - | CRAT or CPT2 | -
(reversible) (No1) | 7.215e-06 prot_P43155 [extracellular] + pmet_HMR_2761_REV [mitochondria] -> (7Z,10Z,13Z,16Z)-docosatetraenoyl-CoA [mitochondria] + L-carnitine [mitochondria] | several | - | CRAT | -
(arm) | (4Z,7Z,10Z,13Z,16Z)-docosapentaenoyl-CoA + L-carnitine -> pmet_HMR_2766 | mitochondria | - | CRAT or CPT2 | -
(No1) | 7.215e-06 prot_P43155 [extracellular] + pmet_HMR_2766 [mitochondria] -> (4Z,7Z,10Z,13Z,16Z)-docosapentaenoylcarnitine [mitochondria] + CoA [mitochondria] | several | - | CRAT | -
(reversible) (arm) | (4Z,7Z,10Z,13Z,16Z)-docosapentaenoylcarnitine + CoA -> pmet_HMR_2766_REV | mitochondria | - | CRAT or CPT2 | -
(reversible) (No1) | 7.215e-06 prot_P43155 [extracellular] + pmet_HMR_2766_REV [mitochondria] -> (4Z,7Z,10Z,13Z,16Z)-docosapentaenoyl-CoA [mitochondria] + L-carnitine [mitochondria] | several | - | CRAT | -
(arm) | (11Z,14Z)-eicosadienoyl-CoA + L-carnitine -> pmet_HMR_2770 | mitochondria | - | CRAT or CPT2 | -
(No1) | 7.215e-06 prot_P43155 [extracellular] + pmet_HMR_2770 [mitochondria] -> CoA [mitochondria] + eicosadienoylcarnitine [mitochondria] | several | - | CRAT | -
(reversible) (arm) | CoA + eicosadienoylcarnitine -> pmet_HMR_2770_REV | mitochondria | - | CRAT or CPT2 | -
(reversible) (No1) | 7.215e-06 prot_P43155 [extracellular] + pmet_HMR_2770_REV [mitochondria] -> (11Z,14Z)-eicosadienoyl-CoA [mitochondria] + L-carnitine [mitochondria] | several | - | CRAT | -
(arm) | (13Z,16Z)-docosadienoyl-CoA + L-carnitine -> pmet_HMR_2773 | mitochondria | - | CRAT or CPT2 | -
(No1) | 7.215e-06 prot_P43155 [extracellular] + pmet_HMR_2773 [mitochondria] -> (13Z,16Z)-docosadienoylcarnitine [mitochondria] + CoA [mitochondria] + H+ [mitochondria] | several | - | CRAT | -
(reversible) (arm) | (13Z,16Z)-docosadienoylcarnitine + CoA + H+ -> pmet_HMR_2773_REV | mitochondria | - | CRAT or CPT2 | -
(reversible) (No1) | 7.215e-06 prot_P43155 [extracellular] + pmet_HMR_2773_REV [mitochondria] -> (13Z,16Z)-docosadienoyl-CoA [mitochondria] + L-carnitine [mitochondria] | several | - | CRAT | -
(arm) | 10,13,16-docosatrienoyl-CoA + L-carnitine -> pmet_HMR_2776 | mitochondria | - | CRAT or CPT2 | -
(No1) | 7.215e-06 prot_P43155 [extracellular] + pmet_HMR_2776 [mitochondria] -> 10,13,16-docosatrienoylcarnitine [mitochondria] + CoA [mitochondria] | several | - | CRAT | -
(reversible) (arm) | 10,13,16-docosatrienoylcarnitine + CoA -> pmet_HMR_2776_REV | mitochondria | - | CRAT or CPT2 | -
(reversible) (No1) | 7.215e-06 prot_P43155 [extracellular] + pmet_HMR_2776_REV [mitochondria] -> 10,13,16-docosatrienoyl-CoA [mitochondria] + L-carnitine [mitochondria] | several | - | CRAT | -
(reversible) (arm) | butyryl-CoA + L-carnitine -> pmet_HMR_0161_REV | mitochondria | - | CRAT or CPT2 | -
(reversible) (No1) | 7.215e-06 prot_P43155 [extracellular] + pmet_HMR_0161_REV [mitochondria] -> CoA [mitochondria] + O-butanoylcarnitine [mitochondria] | several | - | CRAT | -
(arm) | CoA + O-butanoylcarnitine -> pmet_HMR_0161 | mitochondria | - | CRAT or CPT2 | -
(No1) | pmet_HMR_0161 [mitochondria] + 7.215e-06 prot_P43155 [extracellular] -> butyryl-CoA [mitochondria] + L-carnitine [mitochondria] | several | - | CRAT | -
(reversible) (No1) | L-carnitine [mitochondria] + octanoyl-CoA [mitochondria] + 0.00075689 prot_Q9UKG9 [extracellular] -> CoA [mitochondria] + L-octanoylcarnitine [mitochondria] | several | - | CROT | -
(reversible) | L-carnitine [cytosol] + L-octanoylcarnitine [mitochondria] -> L-carnitine [mitochondria] + L-octanoylcarnitine [cytosol] | several | - | SLC25A20 | -
(reversible) (arm) | acetyl-CoA + L-carnitine -> pmet_HMR_2593_REV | mitochondria | - | CRAT or CPT2 | -
(reversible) (No1) | 7.215e-06 prot_P43155 [extracellular] + pmet_HMR_2593_REV [mitochondria] -> CoA [mitochondria] + O-acetylcarnitine [mitochondria] | several | - | CRAT | -
(arm) | CoA + O-acetylcarnitine -> pmet_HMR_2593 | mitochondria | - | CRAT or CPT2 | -
(No1) | 7.215e-06 prot_P43155 [extracellular] + pmet_HMR_2593 [mitochondria] -> acetyl-CoA [mitochondria] + L-carnitine [mitochondria] | several | - | CRAT | -
(reversible) (arm) | L-carnitine + propanoyl-CoA -> pmet_HMR_2598_REV | mitochondria | - | CRAT or CPT2 | -
(reversible) (No1) | 7.215e-06 prot_P43155 [extracellular] + pmet_HMR_2598_REV [mitochondria] -> CoA [mitochondria] + O-propanoylcarnitine [mitochondria] | several | - | CRAT | -
(arm) | CoA + O-propanoylcarnitine -> pmet_HMR_2598 | mitochondria | - | CRAT or CPT2 | -
(No1) | 7.215e-06 prot_P43155 [extracellular] + pmet_HMR_2598 [mitochondria] -> L-carnitine [mitochondria] + propanoyl-CoA [mitochondria] | several | - | CRAT | -
(reversible) (arm) | L-carnitine + malonyl-CoA -> pmet_HMR_2601_REV | mitochondria | - | CRAT or CPT2 | -
(reversible) (No1) | 7.215e-06 prot_P43155 [extracellular] + pmet_HMR_2601_REV [mitochondria] -> CoA [mitochondria] + malonyl-carnitin [mitochondria] | several | - | CRAT | -
(arm) | CoA + malonyl-carnitin -> pmet_HMR_2601 | mitochondria | - | CRAT or CPT2 | -
(No1) | 7.215e-06 prot_P43155 [extracellular] + pmet_HMR_2601 [mitochondria] -> L-carnitine [mitochondria] + malonyl-CoA [mitochondria] | several | - | CRAT | -
(reversible) (arm) | L-carnitine + tridecanoyl-CoA -> pmet_HMR_2607_REV | mitochondria | - | CRAT or CPT2 | -
(reversible) (No1) | 7.215e-06 prot_P43155 [extracellular] + pmet_HMR_2607_REV [mitochondria] -> CoA [mitochondria] + tridecanoylcarnitine [mitochondria] | several | - | CRAT | -
(arm) | CoA + tridecanoylcarnitine -> pmet_HMR_2607 | mitochondria | - | CRAT or CPT2 | -
(No1) | 7.215e-06 prot_P43155 [extracellular] + pmet_HMR_2607 [mitochondria] -> L-carnitine [mitochondria] + tridecanoyl-CoA [mitochondria] | several | - | CRAT | -
(reversible) (arm) | L-carnitine + myristoyl-CoA -> pmet_HMR_2610_REV | mitochondria | - | CRAT or CPT2 | -
(reversible) (No1) | 7.215e-06 prot_P43155 [extracellular] + pmet_HMR_2610_REV [mitochondria] -> CoA [mitochondria] + tetradecanoylcarnitine [mitochondria] | several | - | CRAT | -
(arm) | CoA + tetradecanoylcarnitine -> pmet_HMR_2610 | mitochondria | - | CRAT or CPT2 | -
(No1) | 7.215e-06 prot_P43155 [extracellular] + pmet_HMR_2610 [mitochondria] -> L-carnitine [mitochondria] + myristoyl-CoA [mitochondria] | several | - | CRAT | -
(reversible) (arm) | L-carnitine + pentadecanoyl-CoA -> pmet_HMR_2625_REV | mitochondria | - | CRAT or CPT2 | -
(reversible) (No1) | 7.215e-06 prot_P43155 [extracellular] + pmet_HMR_2625_REV [mitochondria] -> CoA [mitochondria] + pentadecanoylcarnitine [mitochondria] | several | - | CRAT | -
(arm) | CoA + pentadecanoylcarnitine -> pmet_HMR_2625 | mitochondria | - | CRAT or CPT2 | -
(No1) | 7.215e-06 prot_P43155 [extracellular] + pmet_HMR_2625 [mitochondria] -> L-carnitine [mitochondria] + pentadecanoyl-CoA [mitochondria] | several | - | CRAT | -
(reversible) (arm) | L-carnitine + palmitoyl-CoA -> pmet_HMR_2630_REV | mitochondria | - | CRAT or CPT2 | -
(reversible) (No1) | 7.215e-06 prot_P43155 [extracellular] + pmet_HMR_2630_REV [mitochondria] -> CoA [mitochondria] + L-palmitoylcarnitine [mitochondria] | several | - | CRAT | -
(arm) | CoA + L-palmitoylcarnitine -> pmet_HMR_2630 | mitochondria | - | CRAT or CPT2 | -
(No1) | 7.215e-06 prot_P43155 [extracellular] + pmet_HMR_2630 [mitochondria] -> L-carnitine [mitochondria] + palmitoyl-CoA [mitochondria] | several | - | CRAT | -
(reversible) (arm) | L-carnitine + palmitoleoyl-CoA -> pmet_HMR_2640_REV | mitochondria | - | CRAT or CPT2 | -
(reversible) (No1) | 7.215e-06 prot_P43155 [extracellular] + pmet_HMR_2640_REV [mitochondria] -> CoA [mitochondria] + palmitoleoyl-carnitine [mitochondria] | several | - | CRAT | -
(arm) | CoA + palmitoleoyl-carnitine -> pmet_HMR_2640 | mitochondria | - | CRAT or CPT2 | -
(No1) | 7.215e-06 prot_P43155 [extracellular] + pmet_HMR_2640 [mitochondria] -> L-carnitine [mitochondria] + palmitoleoyl-CoA [mitochondria] | several | - | CRAT | -
(reversible) (arm) | L-carnitine + stearoyl-CoA -> pmet_HMR_2656_REV | mitochondria | - | CRAT or CPT2 | -
(reversible) (No1) | 7.215e-06 prot_P43155 [extracellular] + pmet_HMR_2656_REV [mitochondria] -> CoA [mitochondria] + stearoylcarnitine [mitochondria] | several | - | CRAT | -
(arm) | CoA + stearoylcarnitine -> pmet_HMR_2656 | mitochondria | - | CRAT or CPT2 | -
(No1) | 7.215e-06 prot_P43155 [extracellular] + pmet_HMR_2656 [mitochondria] -> L-carnitine [mitochondria] + stearoyl-CoA [mitochondria] | several | - | CRAT | -
(reversible) (arm) | cis-vaccenoyl-CoA + L-carnitine -> pmet_HMR_2662_REV | mitochondria | - | CRAT or CPT2 | -
(reversible) (No1) | 7.215e-06 prot_P43155 [extracellular] + pmet_HMR_2662_REV [mitochondria] -> CoA [mitochondria] + octadecenoylcarnitine(7) [mitochondria] | several | - | CRAT | -
(arm) | CoA + octadecenoylcarnitine(7) -> pmet_HMR_2662 | mitochondria | - | CRAT or CPT2 | -
(No1) | 7.215e-06 prot_P43155 [extracellular] + pmet_HMR_2662 [mitochondria] -> cis-vaccenoyl-CoA [mitochondria] + L-carnitine [mitochondria] | several | - | CRAT | -
(reversible) (arm) | L-carnitine + oleoyl-CoA -> pmet_HMR_2665_REV | mitochondria | - | CRAT or CPT2 | -
(reversible) (No1) | 7.215e-06 prot_P43155 [extracellular] + pmet_HMR_2665_REV [mitochondria] -> CoA [mitochondria] + L-oleoylcarnitine [mitochondria] | several | - | CRAT | -
(arm) | CoA + L-oleoylcarnitine -> pmet_HMR_2665 | mitochondria | - | CRAT or CPT2 | -
(No1) | 7.215e-06 prot_P43155 [extracellular] + pmet_HMR_2665 [mitochondria] -> L-carnitine [mitochondria] + oleoyl-CoA [mitochondria] | several | - | CRAT | -
(reversible) (arm) | L-carnitine + nonadecanoyl-CoA -> pmet_HMR_2677_REV | mitochondria | - | CRAT or CPT2 | -
(reversible) (No1) | 7.215e-06 prot_P43155 [extracellular] + pmet_HMR_2677_REV [mitochondria] -> CoA [mitochondria] + nonadecanoylcarnitine [mitochondria] | several | - | CRAT | -
(arm) | CoA + nonadecanoylcarnitine -> pmet_HMR_2677 | mitochondria | - | CRAT or CPT2 | -
(No1) | 7.215e-06 prot_P43155 [extracellular] + pmet_HMR_2677 [mitochondria] -> L-carnitine [mitochondria] + nonadecanoyl-CoA [mitochondria] | several | - | CRAT | -
(reversible) (arm) | eicosanoyl-CoA + L-carnitine -> pmet_HMR_2680_REV | mitochondria | - | CRAT or CPT2 | -
(reversible) (No1) | 7.215e-06 prot_P43155 [extracellular] + pmet_HMR_2680_REV [mitochondria] -> CoA [mitochondria] + eicosanoylcarnitine [mitochondria] | several | - | CRAT | -
(arm) | CoA + eicosanoylcarnitine -> pmet_HMR_2680 | mitochondria | - | CRAT or CPT2 | -
(No1) | 7.215e-06 prot_P43155 [extracellular] + pmet_HMR_2680 [mitochondria] -> eicosanoyl-CoA [mitochondria] + L-carnitine [mitochondria] | several | - | CRAT | -
(reversible) (arm) | heneicosanoyl-CoA + L-carnitine -> pmet_HMR_2701_REV | mitochondria | - | CRAT or CPT2 | -
(reversible) (No1) | 7.215e-06 prot_P43155 [extracellular] + pmet_HMR_2701_REV [mitochondria] -> CoA [mitochondria] + heneicosanoylcarnitine [mitochondria] | several | - | CRAT | -
(arm) | CoA + heneicosanoylcarnitine -> pmet_HMR_2701 | mitochondria | - | CRAT or CPT2 | -
(No1) | 7.215e-06 prot_P43155 [extracellular] + pmet_HMR_2701 [mitochondria] -> heneicosanoyl-CoA [mitochondria] + L-carnitine [mitochondria] | several | - | CRAT | -
(reversible) (arm) | docosanoyl-CoA + L-carnitine -> pmet_HMR_2704_REV | mitochondria | - | CRAT or CPT2 | -
(reversible) (No1) | 7.215e-06 prot_P43155 [extracellular] + pmet_HMR_2704_REV [mitochondria] -> CoA [mitochondria] + docosanoylcarnitine [mitochondria] | several | - | CRAT | -
(arm) | CoA + docosanoylcarnitine -> pmet_HMR_2704 | mitochondria | - | CRAT or CPT2 | -
(No1) | 7.215e-06 prot_P43155 [extracellular] + pmet_HMR_2704 [mitochondria] -> docosanoyl-CoA [mitochondria] + L-carnitine [mitochondria] | several | - | CRAT | -
(reversible) (arm) | L-carnitine + linolenoyl-CoA -> pmet_HMR_2713_REV | mitochondria | - | CRAT or CPT2 | -
(reversible) (No1) | 7.215e-06 prot_P43155 [extracellular] + pmet_HMR_2713_REV [mitochondria] -> CoA [mitochondria] + octadecatrienoylcarnitine [mitochondria] | several | - | CRAT | -
(arm) | CoA + octadecatrienoylcarnitine -> pmet_HMR_2713 | mitochondria | - | CRAT or CPT2 | -
(No1) | 7.215e-06 prot_P43155 [extracellular] + pmet_HMR_2713 [mitochondria] -> L-carnitine [mitochondria] + linolenoyl-CoA [mitochondria] | several | - | CRAT | -
(reversible) (arm) | gamma-linolenoyl-CoA + L-carnitine -> pmet_HMR_2750_REV | mitochondria | - | CRAT or CPT2 | -
(reversible) (No1) | 7.215e-06 prot_P43155 [extracellular] + pmet_HMR_2750_REV [mitochondria] -> CoA [mitochondria] + gamma-linolenoylcarnitine [mitochondria] | several | - | CRAT | -
(arm) | CoA + gamma-linolenoylcarnitine -> pmet_HMR_2750 | mitochondria | - | CRAT or CPT2 | -
(No1) | 7.215e-06 prot_P43155 [extracellular] + pmet_HMR_2750 [mitochondria] -> gamma-linolenoyl-CoA [mitochondria] + L-carnitine [mitochondria] | several | - | CRAT | -
(reversible) (arm) | dihomo-gamma-linolenoyl-CoA + L-carnitine -> pmet_HMR_2754_REV | mitochondria | - | CRAT or CPT2 | -
(reversible) (No1) | 7.215e-06 prot_P43155 [extracellular] + pmet_HMR_2754_REV [mitochondria] -> CoA [mitochondria] + eicosatrienoylcarnitine [mitochondria] | several | - | CRAT | -
(arm) | CoA + eicosatrienoylcarnitine -> pmet_HMR_2754 | mitochondria | - | CRAT or CPT2 | -
(No1) | 7.215e-06 prot_P43155 [extracellular] + pmet_HMR_2754 [mitochondria] -> dihomo-gamma-linolenoyl-CoA [mitochondria] + L-carnitine [mitochondria] | several | - | CRAT | -
(reversible) (arm) | arachidonyl-CoA + L-carnitine -> pmet_HMR_2758_REV | mitochondria | - | CRAT or CPT2 | -
(reversible) (No1) | 7.215e-06 prot_P43155 [extracellular] + pmet_HMR_2758_REV [mitochondria] -> arachidonyl-carnitine [mitochondria] + CoA [mitochondria] | several | - | CRAT | -
(arm) | arachidonyl-carnitine + CoA -> pmet_HMR_2758 | mitochondria | - | CRAT or CPT2 | -
(No1) | 7.215e-06 prot_P43155 [extracellular] + pmet_HMR_2758 [mitochondria] -> arachidonyl-CoA [mitochondria] + L-carnitine [mitochondria] | several | - | CRAT | -
(No2) | 0.0057438 prot_P23786 [extracellular] + pmet_HMR_2758 [mitochondria] -> arachidonyl-CoA [mitochondria] + L-carnitine [mitochondria] | several | - | CPT2 | -
(reversible) (No2) | 0.0057438 prot_P23786 [extracellular] + pmet_HMR_2758_REV [mitochondria] -> arachidonyl-carnitine [mitochondria] + CoA [mitochondria] | several | - | CPT2 | -
(No2) | 0.0057438 prot_P23786 [extracellular] + pmet_HMR_2754 [mitochondria] -> dihomo-gamma-linolenoyl-CoA [mitochondria] + L-carnitine [mitochondria] | several | - | CPT2 | -
(reversible) (No2) | 0.0057438 prot_P23786 [extracellular] + pmet_HMR_2754_REV [mitochondria] -> CoA [mitochondria] + eicosatrienoylcarnitine [mitochondria] | several | - | CPT2 | -
(No2) | 0.0057438 prot_P23786 [extracellular] + pmet_HMR_2750 [mitochondria] -> gamma-linolenoyl-CoA [mitochondria] + L-carnitine [mitochondria] | several | - | CPT2 | -
(reversible) (No2) | 0.0057438 prot_P23786 [extracellular] + pmet_HMR_2750_REV [mitochondria] -> CoA [mitochondria] + gamma-linolenoylcarnitine [mitochondria] | several | - | CPT2 | -
(No2) | 0.0057438 prot_P23786 [extracellular] + pmet_HMR_2713 [mitochondria] -> L-carnitine [mitochondria] + linolenoyl-CoA [mitochondria] | several | - | CPT2 | -
(reversible) (No2) | 0.0057438 prot_P23786 [extracellular] + pmet_HMR_2713_REV [mitochondria] -> CoA [mitochondria] + octadecatrienoylcarnitine [mitochondria] | several | - | CPT2 | -
(No2) | 0.0057438 prot_P23786 [extracellular] + pmet_HMR_2704 [mitochondria] -> docosanoyl-CoA [mitochondria] + L-carnitine [mitochondria] | several | - | CPT2 | -
(reversible) (No2) | 0.0057438 prot_P23786 [extracellular] + pmet_HMR_2704_REV [mitochondria] -> CoA [mitochondria] + docosanoylcarnitine [mitochondria] | several | - | CPT2 | -
(No2) | 0.0057438 prot_P23786 [extracellular] + pmet_HMR_2701 [mitochondria] -> heneicosanoyl-CoA [mitochondria] + L-carnitine [mitochondria] | several | - | CPT2 | -
(reversible) (No2) | 0.0057438 prot_P23786 [extracellular] + pmet_HMR_2701_REV [mitochondria] -> CoA [mitochondria] + heneicosanoylcarnitine [mitochondria] | several | - | CPT2 | -
(No2) | 0.0057438 prot_P23786 [extracellular] + pmet_HMR_2680 [mitochondria] -> eicosanoyl-CoA [mitochondria] + L-carnitine [mitochondria] | several | - | CPT2 | -
(reversible) (No2) | 0.0057438 prot_P23786 [extracellular] + pmet_HMR_2680_REV [mitochondria] -> CoA [mitochondria] + eicosanoylcarnitine [mitochondria] | several | - | CPT2 | -
(No2) | 0.0057438 prot_P23786 [extracellular] + pmet_HMR_2677 [mitochondria] -> L-carnitine [mitochondria] + nonadecanoyl-CoA [mitochondria] | several | - | CPT2 | -
(reversible) (No2) | 0.0057438 prot_P23786 [extracellular] + pmet_HMR_2677_REV [mitochondria] -> CoA [mitochondria] + nonadecanoylcarnitine [mitochondria] | several | - | CPT2 | -
(No2) | 0.0057438 prot_P23786 [extracellular] + pmet_HMR_2665 [mitochondria] -> L-carnitine [mitochondria] + oleoyl-CoA [mitochondria] | several | - | CPT2 | -
(reversible) (No2) | 0.0057438 prot_P23786 [extracellular] + pmet_HMR_2665_REV [mitochondria] -> CoA [mitochondria] + L-oleoylcarnitine [mitochondria] | several | - | CPT2 | -
(No2) | 0.0057438 prot_P23786 [extracellular] + pmet_HMR_2662 [mitochondria] -> cis-vaccenoyl-CoA [mitochondria] + L-carnitine [mitochondria] | several | - | CPT2 | -
(reversible) (No2) | 0.0057438 prot_P23786 [extracellular] + pmet_HMR_2662_REV [mitochondria] -> CoA [mitochondria] + octadecenoylcarnitine(7) [mitochondria] | several | - | CPT2 | -
(No2) | 0.0057438 prot_P23786 [extracellular] + pmet_HMR_2656 [mitochondria] -> L-carnitine [mitochondria] + stearoyl-CoA [mitochondria] | several | - | CPT2 | -
(reversible) (No2) | 0.0057438 prot_P23786 [extracellular] + pmet_HMR_2656_REV [mitochondria] -> CoA [mitochondria] + stearoylcarnitine [mitochondria] | several | - | CPT2 | -
(No2) | 0.0057438 prot_P23786 [extracellular] + pmet_HMR_2640 [mitochondria] -> L-carnitine [mitochondria] + palmitoleoyl-CoA [mitochondria] | several | - | CPT2 | -
(reversible) (No2) | 0.0057438 prot_P23786 [extracellular] + pmet_HMR_2640_REV [mitochondria] -> CoA [mitochondria] + palmitoleoyl-carnitine [mitochondria] | several | - | CPT2 | -
(No2) | 0.0057438 prot_P23786 [extracellular] + pmet_HMR_2630 [mitochondria] -> L-carnitine [mitochondria] + palmitoyl-CoA [mitochondria] | several | - | CPT2 | -
(reversible) (No2) | 0.0057438 prot_P23786 [extracellular] + pmet_HMR_2630_REV [mitochondria] -> CoA [mitochondria] + L-palmitoylcarnitine [mitochondria] | several | - | CPT2 | -
(No2) | 0.0057438 prot_P23786 [extracellular] + pmet_HMR_2625 [mitochondria] -> L-carnitine [mitochondria] + pentadecanoyl-CoA [mitochondria] | several | - | CPT2 | -
(reversible) (No2) | 0.0057438 prot_P23786 [extracellular] + pmet_HMR_2625_REV [mitochondria] -> CoA [mitochondria] + pentadecanoylcarnitine [mitochondria] | several | - | CPT2 | -
(No2) | 0.0057438 prot_P23786 [extracellular] + pmet_HMR_2610 [mitochondria] -> L-carnitine [mitochondria] + myristoyl-CoA [mitochondria] | several | - | CPT2 | -
(reversible) (No2) | 0.0057438 prot_P23786 [extracellular] + pmet_HMR_2610_REV [mitochondria] -> CoA [mitochondria] + tetradecanoylcarnitine [mitochondria] | several | - | CPT2 | -
(No2) | 0.0057438 prot_P23786 [extracellular] + pmet_HMR_2607 [mitochondria] -> L-carnitine [mitochondria] + tridecanoyl-CoA [mitochondria] | several | - | CPT2 | -
(reversible) (No2) | 0.0057438 prot_P23786 [extracellular] + pmet_HMR_2607_REV [mitochondria] -> CoA [mitochondria] + tridecanoylcarnitine [mitochondria] | several | - | CPT2 | -
(No2) | 0.0057438 prot_P23786 [extracellular] + pmet_HMR_2601 [mitochondria] -> L-carnitine [mitochondria] + malonyl-CoA [mitochondria] | several | - | CPT2 | -
(reversible) (No2) | 0.0057438 prot_P23786 [extracellular] + pmet_HMR_2601_REV [mitochondria] -> CoA [mitochondria] + malonyl-carnitin [mitochondria] | several | - | CPT2 | -
(No2) | 0.0057438 prot_P23786 [extracellular] + pmet_HMR_2598 [mitochondria] -> L-carnitine [mitochondria] + propanoyl-CoA [mitochondria] | several | - | CPT2 | -
(reversible) (No2) | 0.0057438 prot_P23786 [extracellular] + pmet_HMR_2598_REV [mitochondria] -> CoA [mitochondria] + O-propanoylcarnitine [mitochondria] | several | - | CPT2 | -
(No2) | 0.0057438 prot_P23786 [extracellular] + pmet_HMR_2593 [mitochondria] -> acetyl-CoA [mitochondria] + L-carnitine [mitochondria] | several | - | CPT2 | -
(reversible) (No2) | 0.0057438 prot_P23786 [extracellular] + pmet_HMR_2593_REV [mitochondria] -> CoA [mitochondria] + O-acetylcarnitine [mitochondria] | several | - | CPT2 | -
(No1) | CoA [mitochondria] + L-octanoylcarnitine [mitochondria] + 0.00075689 prot_Q9UKG9 [extracellular] -> L-carnitine [mitochondria] + octanoyl-CoA [mitochondria] | several | - | CROT | -
(No2) | pmet_HMR_0161 [mitochondria] + 0.0057438 prot_P23786 [extracellular] -> butyryl-CoA [mitochondria] + L-carnitine [mitochondria] | several | - | CPT2 | -
(reversible) (No2) | 0.0057438 prot_P23786 [extracellular] + pmet_HMR_0161_REV [mitochondria] -> CoA [mitochondria] + O-butanoylcarnitine [mitochondria] | several | - | CPT2 | -
(reversible) (No2) | 0.0057438 prot_P23786 [extracellular] + pmet_HMR_2776_REV [mitochondria] -> 10,13,16-docosatrienoyl-CoA [mitochondria] + L-carnitine [mitochondria] | several | - | CPT2 | -
(No2) | 0.0057438 prot_P23786 [extracellular] + pmet_HMR_2776 [mitochondria] -> 10,13,16-docosatrienoylcarnitine [mitochondria] + CoA [mitochondria] | several | - | CPT2 | -
(reversible) (No2) | 0.0057438 prot_P23786 [extracellular] + pmet_HMR_2773_REV [mitochondria] -> (13Z,16Z)-docosadienoyl-CoA [mitochondria] + L-carnitine [mitochondria] | several | - | CPT2 | -
(No2) | 0.0057438 prot_P23786 [extracellular] + pmet_HMR_2773 [mitochondria] -> (13Z,16Z)-docosadienoylcarnitine [mitochondria] + CoA [mitochondria] + H+ [mitochondria] | several | - | CPT2 | -
(reversible) (No2) | 0.0057438 prot_P23786 [extracellular] + pmet_HMR_2770_REV [mitochondria] -> (11Z,14Z)-eicosadienoyl-CoA [mitochondria] + L-carnitine [mitochondria] | several | - | CPT2 | -
(No2) | 0.0057438 prot_P23786 [extracellular] + pmet_HMR_2770 [mitochondria] -> CoA [mitochondria] + eicosadienoylcarnitine [mitochondria] | several | - | CPT2 | -
(reversible) (No2) | 0.0057438 prot_P23786 [extracellular] + pmet_HMR_2766_REV [mitochondria] -> (4Z,7Z,10Z,13Z,16Z)-docosapentaenoyl-CoA [mitochondria] + L-carnitine [mitochondria] | several | - | CPT2 | -
(No2) | 0.0057438 prot_P23786 [extracellular] + pmet_HMR_2766 [mitochondria] -> (4Z,7Z,10Z,13Z,16Z)-docosapentaenoylcarnitine [mitochondria] + CoA [mitochondria] | several | - | CPT2 | -
(reversible) (No2) | 0.0057438 prot_P23786 [extracellular] + pmet_HMR_2761_REV [mitochondria] -> (7Z,10Z,13Z,16Z)-docosatetraenoyl-CoA [mitochondria] + L-carnitine [mitochondria] | several | - | CPT2 | -
(No2) | 0.0057438 prot_P23786 [extracellular] + pmet_HMR_2761 [mitochondria] -> CoA [mitochondria] + ocosatetraenoylcarnitine [mitochondria] | several | - | CPT2 | -
(reversible) (No2) | 0.0057438 prot_P23786 [extracellular] + pmet_HMR_2741_REV [mitochondria] -> 10,13,16,19-docosatetraenoyl-CoA [mitochondria] + L-carnitine [mitochondria] | several | - | CPT2 | -
(No2) | 0.0057438 prot_P23786 [extracellular] + pmet_HMR_2741 [mitochondria] -> 10,13,16,19-docosatetraenoylcarnitine [mitochondria] + CoA [mitochondria] | several | - | CPT2 | -
(reversible) (No2) | 0.0057438 prot_P23786 [extracellular] + pmet_HMR_2738_REV [mitochondria] -> 13,16,19-docosatrienoyl-CoA [mitochondria] + L-carnitine [mitochondria] | several | - | CPT2 | -
(No2) | 0.0057438 prot_P23786 [extracellular] + pmet_HMR_2738 [mitochondria] -> 13,16,19-docosatrienoylcarnitine [mitochondria] + CoA [mitochondria] | several | - | CPT2 | -
(reversible) (No2) | 0.0057438 prot_P23786 [extracellular] + pmet_HMR_2735_REV [mitochondria] -> (11Z,14Z,17Z)-eicosatrienoyl-CoA [mitochondria] + L-carnitine [mitochondria] | several | - | CPT2 | -
(No2) | 0.0057438 prot_P23786 [extracellular] + pmet_HMR_2735 [mitochondria] -> (11Z,14Z,17Z)-eicosatrienoylcarnitine [mitochondria] + CoA [mitochondria] | several | - | CPT2 | -
(reversible) (No2) | 0.0057438 prot_P23786 [extracellular] + pmet_HMR_2732_REV [mitochondria] -> (4Z,7Z,10Z,13Z,16Z,19Z)-docosahexaenoyl-CoA [mitochondria] + L-carnitine [mitochondria] | several | - | CPT2 | -
(No2) | 0.0057438 prot_P23786 [extracellular] + pmet_HMR_2732 [mitochondria] -> CoA [mitochondria] + docosahexaenoylcarnitine [mitochondria] | several | - | CPT2 | -
(reversible) (No2) | 0.0057438 prot_P23786 [extracellular] + pmet_HMR_2729_REV [mitochondria] -> (7Z,10Z,13Z,16Z,19Z)-docosapentaenoyl-CoA [mitochondria] + L-carnitine [mitochondria] | several | - | CPT2 | -
(No2) | 0.0057438 prot_P23786 [extracellular] + pmet_HMR_2729 [mitochondria] -> (7Z,10Z,13Z,16Z,19Z)-docosapentaenoylcarnitine [mitochondria] + CoA [mitochondria] | several | - | CPT2 | -
(reversible) (No2) | 0.0057438 prot_P23786 [extracellular] + pmet_HMR_2724_REV [mitochondria] -> (5Z,8Z,11Z,14Z,17Z)-eicosapentaenoyl-CoA [mitochondria] + L-carnitine [mitochondria] | several | - | CPT2 | -
(No2) | 0.0057438 prot_P23786 [extracellular] + pmet_HMR_2724 [mitochondria] -> (5Z,8Z,11Z,14Z,17Z)-eicosapentaenoylcarnitine [mitochondria] + CoA [mitochondria] | several | - | CPT2 | -
(reversible) (No2) | 0.0057438 prot_P23786 [extracellular] + pmet_HMR_2719_REV [mitochondria] -> (8Z,11Z,14Z,17Z)-eicosatetraenoyl-CoA [mitochondria] + L-carnitine [mitochondria] | several | - | CPT2 | -
(No2) | 0.0057438 prot_P23786 [extracellular] + pmet_HMR_2719 [mitochondria] -> (8Z,11Z,14Z,17Z)-eicosatetraenoylcarnitine [mitochondria] + CoA [mitochondria] | several | - | CPT2 | -
(reversible) (No2) | 0.0057438 prot_P23786 [extracellular] + pmet_HMR_2716_REV [mitochondria] -> (6Z,9Z,12Z,15Z)-octadecatetraenoyl-CoA [mitochondria] + L-carnitine [mitochondria] | several | - | CPT2 | -
(No2) | 0.0057438 prot_P23786 [extracellular] + pmet_HMR_2716 [mitochondria] -> (6Z,9Z,12Z,15Z)-octadecatetraenoylcarnitine [mitochondria] + CoA [mitochondria] | several | - | CPT2 | -
(reversible) (No2) | 0.0057438 prot_P23786 [extracellular] + pmet_HMR_2710_REV [mitochondria] -> (11Z)-docosenoyl-CoA [mitochondria] + L-carnitine [mitochondria] | several | - | CPT2 | -
(No2) | 0.0057438 prot_P23786 [extracellular] + pmet_HMR_2710 [mitochondria] -> CoA [mitochondria] + docosenoylcarnitine(11) [mitochondria] | several | - | CPT2 | -
(reversible) (No2) | 0.0057438 prot_P23786 [extracellular] + pmet_HMR_2707_REV [mitochondria] -> (13Z)-docosenoyl-CoA [mitochondria] + L-carnitine [mitochondria] | several | - | CPT2 | -
(No2) | 0.0057438 prot_P23786 [extracellular] + pmet_HMR_2707 [mitochondria] -> CoA [mitochondria] + docosenoylcarnitine [mitochondria] | several | - | CPT2 | -
(reversible) (No2) | 0.0057438 prot_P23786 [extracellular] + pmet_HMR_2697_REV [mitochondria] -> (5Z,8Z,11Z)-eicosatrienoyl-CoA [mitochondria] + L-carnitine [mitochondria] | several | - | CPT2 | -
(No2) | 0.0057438 prot_P23786 [extracellular] + pmet_HMR_2697 [mitochondria] -> (5Z,8Z,11Z)-eicosatrienoylcarnitine [mitochondria] + CoA [mitochondria] | several | - | CPT2 | -
(reversible) (No2) | 0.0057438 prot_P23786 [extracellular] + pmet_HMR_2692_REV [mitochondria] -> (8Z,11Z)-eicosadienoyl-CoA [mitochondria] + L-carnitine [mitochondria] | several | - | CPT2 | -
(No2) | 0.0057438 prot_P23786 [extracellular] + pmet_HMR_2692 [mitochondria] -> (8Z,11Z)-eicosadienoylcarnitine [mitochondria] + CoA [mitochondria] | several | - | CPT2 | -
(reversible) (No2) | 0.0057438 prot_P23786 [extracellular] + pmet_HMR_2689_REV [mitochondria] -> 9-eicosenoyl-CoA [mitochondria] + L-carnitine [mitochondria] | several | - | CPT2 | -
(No2) | 0.0057438 prot_P23786 [extracellular] + pmet_HMR_2689 [mitochondria] -> CoA [mitochondria] + eicosenoylcarnitine(11) [mitochondria] | several | - | CPT2 | -
(reversible) (No2) | 0.0057438 prot_P23786 [extracellular] + pmet_HMR_2686_REV [mitochondria] -> (11Z)-eicosenoyl-CoA [mitochondria] + L-carnitine [mitochondria] | several | - | CPT2 | -
(No2) | 0.0057438 prot_P23786 [extracellular] + pmet_HMR_2686 [mitochondria] -> CoA [mitochondria] + eicosenoylcarnitine(9) [mitochondria] | several | - | CPT2 | -
(reversible) (No2) | 0.0057438 prot_P23786 [extracellular] + pmet_HMR_2683_REV [mitochondria] -> (13Z)-eicosenoyl-CoA [mitochondria] + L-carnitine [mitochondria] | several | - | CPT2 | -
(No2) | 0.0057438 prot_P23786 [extracellular] + pmet_HMR_2683 [mitochondria] -> CoA [mitochondria] + eicosenoylcarnitine(7) [mitochondria] | several | - | CPT2 | -
(reversible) (No2) | 0.0057438 prot_P23786 [extracellular] + pmet_HMR_2674_REV [mitochondria] -> (6Z,9Z)-octadecadienoyl-CoA [mitochondria] + L-carnitine [mitochondria] | several | - | CPT2 | -
(No2) | 0.0057438 prot_P23786 [extracellular] + pmet_HMR_2674 [mitochondria] -> (6Z,9Z)-octadecadienoylcarnitine [mitochondria] + CoA [mitochondria] | several | - | CPT2 | -
(reversible) (No2) | 0.0057438 prot_P23786 [extracellular] + pmet_HMR_2671_REV [mitochondria] -> (7Z)-octadecenoyl-CoA [mitochondria] + L-carnitine [mitochondria] | several | - | CPT2 | -
(No2) | 0.0057438 prot_P23786 [extracellular] + pmet_HMR_2671 [mitochondria] -> CoA [mitochondria] + octadecenoylcarnitine(11) [mitochondria] | several | - | CPT2 | -
(reversible) (No2) | 0.0057438 prot_P23786 [extracellular] + pmet_HMR_2668_REV [mitochondria] -> (9E)-octadecenoyl-CoA [mitochondria] + L-carnitine [mitochondria] | several | - | CPT2 | -
(No2) | 0.0057438 prot_P23786 [extracellular] + pmet_HMR_2668 [mitochondria] -> (9E)-octadecenoylcarnitine [mitochondria] + CoA [mitochondria] | several | - | CPT2 | -
(reversible) (No2) | 0.0057438 prot_P23786 [extracellular] + pmet_HMR_2659_REV [mitochondria] -> (13Z)-octadecenoyl-CoA [mitochondria] + L-carnitine [mitochondria] | several | - | CPT2 | -
(No2) | 0.0057438 prot_P23786 [extracellular] + pmet_HMR_2659 [mitochondria] -> CoA [mitochondria] + octadecenoylcarnitine(5) [mitochondria] | several | - | CPT2 | -
(reversible) (No2) | 0.0057438 prot_P23786 [extracellular] + pmet_HMR_2653_REV [mitochondria] -> 9-heptadecenoyl-CoA [mitochondria] + L-carnitine [mitochondria] | several | - | CPT2 | -
(No2) | 0.0057438 prot_P23786 [extracellular] + pmet_HMR_2653 [mitochondria] -> CoA [mitochondria] + heptadecenoylcarnitine(8) [mitochondria] | several | - | CPT2 | -
(reversible) (No2) | 0.0057438 prot_P23786 [extracellular] + pmet_HMR_2622_REV [mitochondria] -> 5-tetradecenoyl-CoA [mitochondria] + L-carnitine [mitochondria] | several | - | CPT2 | -
(No2) | 0.0057438 prot_P23786 [extracellular] + pmet_HMR_2622 [mitochondria] -> CoA [mitochondria] + tetradecenoylcarnitine(9) [mitochondria] | several | - | CPT2 | -
(reversible) (No2) | 0.0057438 prot_P23786 [extracellular] + pmet_HMR_2618_REV [mitochondria] -> (7Z)-tetradecenoyl-CoA [mitochondria] + L-carnitine [mitochondria] | several | - | CPT2 | -
(No2) | 0.0057438 prot_P23786 [extracellular] + pmet_HMR_2618 [mitochondria] -> CoA [mitochondria] + tetradecenoylcarnitine(7) [mitochondria] | several | - | CPT2 | -
(reversible) (No2) | 0.0057438 prot_P23786 [extracellular] + pmet_HMR_2613_REV [mitochondria] -> (9E)-tetradecenoyl-CoA [mitochondria] + L-carnitine [mitochondria] | several | - | CPT2 | -
(No2) | 0.0057438 prot_P23786 [extracellular] + pmet_HMR_2613 [mitochondria] -> CoA [mitochondria] + tetradecenoylcarnitine(5) [mitochondria] | several | - | CPT2 | -
(arm) | CoA + linoleic-carnitine -> pmet_HMR_2745 | mitochondria | - | CRAT or CPT2 | -
(No1) | 7.215e-06 prot_P43155 [extracellular] + pmet_HMR_2745 [mitochondria] -> L-carnitine [mitochondria] + linoleoyl-CoA [mitochondria] | several | - | CRAT | -
(No2) | 0.0057438 prot_P23786 [extracellular] + pmet_HMR_2745 [mitochondria] -> L-carnitine [mitochondria] + linoleoyl-CoA [mitochondria] | several | - | CPT2 | -
(reversible) (No2) | 0.0057438 prot_P23786 [extracellular] + pmet_HMR_2650_REV [mitochondria] -> (10Z)-heptadecenoyl-CoA [mitochondria] + L-carnitine [mitochondria] | several | - | CPT2 | -
(No2) | 0.0057438 prot_P23786 [extracellular] + pmet_HMR_2646 [mitochondria] -> heptadecanoyl-CoA [mitochondria] + L-carnitine [mitochondria] | several | - | CPT2 | -
(reversible) (No2) | 0.0057438 prot_P23786 [extracellular] + pmet_HMR_2635_REV [mitochondria] -> 7-hexadecenoyl-CoA [mitochondria] + L-carnitine [mitochondria] | several | - | CPT2 | -
(No2) | 0.0057438 prot_P23786 [extracellular] + pmet_HMR_2604 [mitochondria] -> lauroyl-CoA [mitochondria] + L-carnitine [mitochondria] | several | - | CPT2 | -